One subsystem of AGORA2 Bacillus cereus AH187 F4810 72, a genome-scale metabolic model of Bacillus cereus AH187 F4810 72, version 2.01: 5 reactions and 4 genes.

reaction | equation | compartment | EC | gene rule | PMID
Propanoate:CoA ligase (AMP-forming) irreversible | ATP + H+ + Propionate → Propinol adenylate + Diphosphate | cytosol | - | 6666666.58844.peg.4951 | -
Propinol Adenylate:Coa Ligase (AMP-Forming) Ec:6.2.1.17 Ec:6.2.1.1 | Propinol adenylate + CoA ⇌ AMP + H+ + Propanoyl-CoA | cytosol | 6.2.1.17 | 6666666.58844.peg.4951 | -
ATP:(R)-Glycerate 3-Phosphotransferase Ec:2.7.1.31 | ATP + D-glycerate → 3-Phospho-D-glycerate + ADP + H+ | cytosol | 2.7.1.31 | 6666666.58844.peg.483 | -
Isocitrate:NADP+ Oxidoreductase (Decarboxylating) Ec:1.1.1.42 | Isocitrate + NADP+ ⇌ oxalatosuccinate(3-) + H+ + NADPH | cytosol | 1.1.1.42 | 6666666.58844.peg.287 or 6666666.58844.peg.4874 | -
Oxalosuccinate:NADP+ Oxidoreductase (Decarboxylating) Ec:1.1.1.42 | oxalatosuccinate(3-) + H+ → 2-Oxoglutarate + CO2 | cytosol | 1.1.1.42 | 6666666.58844.peg.287 or 6666666.58844.peg.4874 | -

Genes: 6666666.58844.peg.287, 6666666.58844.peg.4874, 6666666.58844.peg.4951, 6666666.58844.peg.483

Subsystem: Unassigned